AGORA2 Escherichia coli P0302308 14: Folate metabolism
Organism: Escherichia coli P0302308 14
24 reactions and 20 genes.

1. 4-amino-4-deoxychorismate synthase (ADCS), EC 2.6.1.85
   chorismate + L-glutamine → 4-amino-4-deoxychorismate + L-glutamate  (cytosol)
   Genes: 1116162.3.2027_22.peg or 1116162.3.3715_21.peg
   MetaNetX MNXR30623

2. 4-aminobenzoate synthase (ADCL), EC 4.1.3.38
   4-amino-4-deoxychorismate → 4-Aminobenzoate + H+ + Pyruvate  (cytosol)
   Genes: 1116162.3.1334.peg
   MetaNetX MNXR467

3. dihydropteroate synthase (DHPS), EC 2.5.1.15
   2-Amino-4-hydroxy-6-hydroxymethyl-7,8-dihydropteridine + 4-Aminobenzoate → Dihydropteroate + H2O  (cytosol)
   Genes: ECP030230814_RS17835
   MetaNetX MNXR1587

4. dihydrofolate synthase (DHFS), EC 6.3.2.12
   ATP + Dihydropteroate + L-glutamate → ADP + 7,8-Dihydrofolate + H+ + phosphate  (cytosol)
   Genes: 1116162.3.2544_11_19.peg
   MetaNetX MNXR32670

5. dihydrofolate reductase (DHFOR2), EC 1.5.1.3
   7,8-Dihydrofolate + NADP+ ⇌ Folate + NADPH  (cytosol)
   Genes: ECP030230814_RS09165 or ECP030230814_RS00225
   MetaNetX MNXR2269

6. Dihydrofolate Reductase (DHFR), EC 1.5.1.3
   7,8-Dihydrofolate + H+ + NADPH ⇌ NADP+ + 5,6,7,8-Tetrahydrofolate  (cytosol)
   Genes: 1116162.3.41_12.peg
   Rhea 15012; KEGG R00939; MetaNetX MNXR97401

7. TetrahydrofolateL-glutamate gamma-ligase (ADP-forming) (FPGS_tm), EC 6.3.2.17
   ATP + L-glutamate + 5,6,7,8-Tetrahydrofolate → ADP + H+ + phosphate + Tetrahydrofolyl-[Glu](2)  (cytosol)
   Genes: 1116162.3.2544_11_19.peg
   MetaNetX MNXR82872

8. dihydropteroate synthase (FOLD3), EC 2.5.1.15
   2-Amino-4-hydroxy-6-hydroxymethyl-7,8-dihydropteridine diphosphate + 4-Aminobenzoate → Dihydropteroate + Diphosphate  (cytosol)
   Genes: 1116162.3.3562.peg or 1116162.3.5085.peg
   MetaNetX MNXR69004

9. Folylpolyglutamate Synthetase (10Fthf) (FPGS7), EC 6.3.2.17
   10-Formyltetrahydrofolate + ATP + 4 L-glutamate → 10-formyltetrahydrofolate-[Glu](5) + ADP + 3 H2O + H+ + phosphate  (cytosol)
   Genes: ECP030230814_RS12855 and ECP030230814_RS12855
   MetaNetX MNXR81305

10. alkaline phosphatase (Dihydroneopterin) (AKP1), EC 3.1.3.1
   7,8-dihydroneopterin 3-triphosphate(4-) + 3 H2O → Dihydroneopterin + 2 H+ + 3 phosphate  (cytosol)
   Genes: ECP030230814_RS02270
   MetaNetX MNXR603

11. dihydroneopterin aldolase (DHNPA), EC 4.1.2.25
   Dihydroneopterin → 2-Amino-4-hydroxy-6-hydroxymethyl-7,8-dihydropteridine + glycolaldehyde  (cytosol)
   Genes: 1116162.3.3433_7.peg
   MetaNetX MNXR1567

12. 2-amino-4-hydroxy-6-hydroxymethyldihydropteridine diphosphokinase (HPPK), EC 2.7.6.3
   2-Amino-4-hydroxy-6-hydroxymethyl-7,8-dihydropteridine + ATP → 2-Amino-4-hydroxy-6-hydroxymethyl-7,8-dihydropteridine diphosphate + AMP + H+  (cytosol)
   Genes: 1116162.3.159.peg
   MetaNetX MNXR55638

13. Meso-diaminopimelate D-dehydrogenase (DAPMDH), EC 1.4.1.16
   meso-2,6-Diaminoheptanedioate + H2O + NADP+ ⇌ H+ + L-2-Amino-6-oxopimelate + NADPH + Ammonium  (cytosol)
   Genes: 1116162.3.3118.peg
   MetaNetX MNXR93769

14. Dihydroneopterin triphosphate pyrophosphatase (DNTPPA), EC 3.6.1.-
   7,8-dihydroneopterin 3-triphosphate(4-) + H2O → Dihydroneopterin monophosphate + H+ + Diphosphate  (cytosol)
   MetaNetX MNXR1717

15. Dihydroneopterin monophosphate dephosphorylase (DNMPPA), EC 3.6.1.-
   Dihydroneopterin monophosphate + H2O → Dihydroneopterin + phosphate  (cytosol)
   MetaNetX MNXR1716

16. 5-Formethyltetrahydrofolate Cyclo-Ligase (FTHFCL), EC 6.3.3.2
   5-formyltetrahydrofolate(2-) + ATP → ADP + 5,10-Methenyltetrahydrofolate + phosphate  (cytosol)
   Genes: ECP030230814_RS16080
   Rhea 10491; KEGG R02301; MetaNetX MNXR99668

17. Methenyltetrahydrofolate Cyclohydrolase (MTHFC), EC 3.5.4.9
   H2O + 5,10-Methenyltetrahydrofolate ⇌ 10-Formyltetrahydrofolate + H+  (cytosol)
   Genes: ECP030230814_RS03220 and ECP030230814_RS03220
   Rhea 23703; KEGG R01655; MetaNetX MNXR101748

18. formyltetrahydrofolate deformylase (FTHFD), EC 3.5.1.10
   10-Formyltetrahydrofolate + H2O → Formate + H+ + 5,6,7,8-Tetrahydrofolate  (cytosol)
   Genes: ECP030230814_RS07425
   MetaNetX MNXR2317

19. Methylenetetrahydrofolate Dehydrogenase (NADP) (MTHFD), EC 1.5.1.5
   5,10-Methylenetetrahydrofolate + NADP+ ⇌ 5,10-Methenyltetrahydrofolate + NADPH  (cytosol)
   Genes: ECP030230814_RS03220 and ECP030230814_RS03220
   Rhea 22815; KEGG R01220; MetaNetX MNXR101749

20. methylenetetrahydrofolate reductase NADPH2 (METFR), EC 1.5.1.20
   5-Methyltetrahydrofolate + NADP+ ⇌ 2 H+ + 5,10-Methylenetetrahydrofolate + NADPH  (cytosol)
   Genes: ECP030230814_RS21940
   MetaNetX MNXR3645

21. GTP 7, 8-8, 9-Dihydrolase (r0120), EC 3.5.4.16
   GTP + H2O → Formamidopyrimidine nucleoside triphosphate  (cytosol)
   Genes: ECP030230814_RS12070
   MetaNetX MNXR2834

22. Formamidopyrimidine Nucleoside Triphosphate 7, 8-8, 9-Dihydrolase (r0775), EC 3.5.4.16
   Formamidopyrimidine nucleoside triphosphate + H2O → 2,5-Diaminopyrimidine nucleoside triphosphate + Formate + H+  (cytosol)
   Genes: ECP030230814_RS12070
   MetaNetX MNXR85297

23. GTP 7, 8-8, 9-Dihydrolase (r0777), EC 3.5.4.16
   2,5-Diaminopyrimidine nucleoside triphosphate → 2,5-Diamino-6-(5-triphosphoryl-3,4-trihydroxy-2-oxopentyl)- amino-4-oxopyrimidine  (cytosol)
   Genes: ECP030230814_RS12070
   MetaNetX MNXR74388

24. 2-Amino-4-Hydroxy-6- (Erythro-1, 2, 3-Trihydroxypropyl) Dihydropteridine Triphosphate 7, 8-8, 9-Dihydrolase (r0708), EC 3.5.4.16
   7,8-dihydroneopterin 3-triphosphate(4-) + H2O → 2,5-Diamino-6-(5-triphosphoryl-3,4-trihydroxy-2-oxopentyl)- amino-4-oxopyrimidine  (cytosol)
   Genes: ECP030230814_RS12070
   MetaNetX MNXR74304

Genes: 1116162.3.1334.peg, 1116162.3.2027_22.peg, 1116162.3.3715_21.peg, ECP030230814_RS02270, 1116162.3.3118.peg, ECP030230814_RS09165, ECP030230814_RS00225, 1116162.3.41_12.peg, 1116162.3.2544_11_19.peg, 1116162.3.3433_7.peg, ECP030230814_RS17835, 1116162.3.3562.peg, 1116162.3.5085.peg, ECP030230814_RS12855, ECP030230814_RS16080, ECP030230814_RS07425, 1116162.3.159.peg, ECP030230814_RS21940, ECP030230814_RS03220, ECP030230814_RS12070